One subsystem of Faecalibacterium_SEED_model (itsamit/Type-2-diabetes), a genome-scale metabolic model of an organism or community that the file does not name: 7 reactions and 6 genes.
The model file names no subsystems; reactions are grouped by the subsystem or pathway that their identifiers have in BiGG, VMH, KEGG or MetaCyc, so a group may be only a fragment of its pathway.

1. UDP N acetylmuramoyl L alanyl D glutamate L lysine gamma ligase ADP forming, EC 6.3.2.7
   ATP + L-Lysine + UDP-N-acetylmuramoyl-L-alanyl-D-glutamate ⇌ ADP + Phosphate + H+ + UDP-N-acetylmuramoyl-L-alanyl-D-glutamyl-L-lysine  (cytosol_0)
   Genes: fig|6666666.1102738.peg.492

2. Undecaprenyl-diphosphate phosphohydrolase, EC 3.6.1.27
   H2O + Bactoprenyl diphosphate → Phosphate + 2 H+ + Undecaprenylphosphate  (cytosol_0)
   Genes: fig|6666666.1102738.peg.1326

3. UDPMurAcoyl L Ala D gamma Glu L Lys D Ala D Ala undecaprenyl phosphate phospho N acetylmuramoyl pentapeptide transferase, EC 2.7.8.13
   Undecaprenylphosphate + UDPMurAc(oyl-L-Ala-D-gamma-Glu-L-Lys-D-Ala-D-Ala) ⇌ UMP + MurAc(oyl-L-Ala-D-gamma-Glu-L-Lys-D-Ala-D-Ala)-diphospho- undecaprenol  (cytosol_0)
   Genes: fig|6666666.1102738.peg.3090 or fig|6666666.1102738.peg.495

4. UDP N acetylmuramoyl L alanyl gamma D glutamyl meso 2 6 diaminopimeloyl D alanyl D alanine undecaprenyl phosphate phospho N acetylmuramoyl pentapeptide transferase, EC 2.7.8.13
   Undecaprenylphosphate + UDP-N-acetylmuramoyl-L-alanyl-D-glutamyl-6-carboxy-L-lysyl-D-alanyl- D-alanine ⇌ UMP + Undecaprenyl-diphospho-N-acetylmuramoyl-L-alanyl-D-glutamyl-meso-2-6-diaminopimeloyl-D-alanyl-D-alanine  (cytosol_0)
   Genes: fig|6666666.1102738.peg.3090 or fig|6666666.1102738.peg.495

5. UDP N acetyl D glucosamine undecaprenyl diphospho N acetylmuramoyl L alanyl gamma D glutamyl meso 2 6 diaminopimeloyl D alanyl D alanine 4 beta N acetylglucosaminlytransferase, EC 2.4.1.227
   UDP-N-acetylglucosamine + Undecaprenyl-diphospho-N-acetylmuramoyl-L-alanyl-D-glutamyl-meso-2-6-diaminopimeloyl-D-alanyl-D-alanine ⇌ UDP + Undecaprenyl-diphospho-N-acetylmuramoyl--N-acetylglucosamine-L-ala-D-glu-meso-2-6-diaminopimeloyl-D-ala-D-ala  (cytosol_0)
   Genes: fig|6666666.1102738.peg.3088

6. UDP N acetyl D glucosamine N acetyl alpha D muramyloyl L Ala gamma D Glu L Lys D Ala D Ala diphosphoundecaprenol 4 beta N acetylglucosaminlytransferase, EC 2.4.1.227
   UDP-N-acetylglucosamine + MurAc(oyl-L-Ala-D-gamma-Glu-L-Lys-D-Ala-D-Ala)-diphospho- undecaprenol ⇌ UDP + Undecaprenyl-diphospho-N-acetylmuramoyl-(N-acetylglucosamine)-L-alanyl-gamma-D-glutamyl-L-lysyl-D-alanyl-D-alanine  (cytosol_0)
   Genes: fig|6666666.1102738.peg.3088

7. Undecaprenyl diphospho N acetylmuramoyl N acetylglucosamine L alanyl gamma D glutamyl L lysyl D alanyl D alanine ammonia ligase ADP forming, EC 6.3.5.-
   ATP + NH3 + Undecaprenyl-diphospho-N-acetylmuramoyl-(N-acetylglucosamine)-L-alanyl-gamma-D-glutamyl-L-lysyl-D-alanyl-D-alanine → ADP + Phosphate + H+ + Undecaprenyl-diphospho-N-acetylmuramoyl-(N-acetylglucosamine)-L-alanyl-D-isoglutaminyl-L-lysyl-D-alanyl-D-alanine  (cytosol_0)
   Genes: fig|6666666.1102738.peg.381

Subsystem: Peptidoglycan biosynthesis